Glycerolipid metabolism in Microbacterium humi DSM 21799
Subsystem of EMBL GEMs Microbacterium humi DSM 21799, a genome-scale metabolic model of Microbacterium humi DSM 21799. It holds 3 reactions and 7 genes.
The model file names no subsystems; reactions are grouped by the subsystem or pathway that their identifiers have in BiGG, VMH, KEGG or MetaCyc, so a group may be only a fragment of its pathway.

1. Alcohol dehydrogenase  glycerol  NADP, EC 1.1.1.72
   D-Glyceraldehyde + H+ + Nicotinamide adenine dinucleotide phosphate - reduced => Glycerol + Nicotinamide adenine dinucleotide phosphate  (cytosol)
   Genes: WP_091185108.1 or WP_091186883.1

2. Dihydroxyacetone kinase, EC 2.7.1.29
   ATP + Dihydroxyacetone => ADP + Dihydroxyacetone phosphate + H+  (cytosol)
   Genes: WP_091181811.1 or WP_091181995.1 or WP_091182294.1

3. D-Glyceraldehyde dehydrogenase, EC 1.2.1.3
   D-Glyceraldehyde + H2O + Nicotinamide adenine dinucleotide => (R)-Glycerate + 2 H+ + Nicotinamide adenine dinucleotide - reduced  (cytosol)
   Genes: WP_091184951.1 or WP_091186507.1